Pantothenate and CoA biosynthesis in Homo sapiens
Subsystem of blankName (saracardoso/Metabolic_Models), a genome-scale metabolic model of Homo sapiens. It holds 19 reactions and 15 genes.

1. MAR04715, EC 2.7.1.33, 2.7.1.34
   ATP + pantetheine => ADP + H+ + phosphopantetheine  (mitochondria)
   Genes: PANK3 or PANK2 or PANK1 or PANK4
   Evidence: PMID 13163064, 15105273, 15659606 Closed in the default model.

2. MAR04734, EC 2.7.7.3
   ATP + H+ + phosphopantetheine => dephospho-CoA + PPi  (mitochondria)
   Genes: COASY
   Evidence: PMID 11923312, 11994049, 13163064, 15893380

3. MAR04058, EC 2.7.1.24
   ATP + dephospho-CoA => ADP + CoA + H+  (mitochondria)
   Genes: COASY
   Evidence: PMID 11923312, 11994049, 13163064, 15893380

4. MAR04731, EC 2.7.1.33
   (R)-4-phosphopantothenoyl-cysteine + ADP + H+ <=> ATP + N-pantothenoylcysteine  (mitochondria)
   Genes: PANK3 or PANK2 or PANK1 or PANK4
   Evidence: PMID 10625688, 13630913, 15105273, 15659606, 16040613

5. MAR04733, EC 4.1.1.36
   (R)-4-phosphopantothenoyl-cysteine + H+ => CO2 + phosphopantetheine  (mitochondria)
   Genes: PPCDC
   Evidence: PMID 11923312, 13630913, 15893380, 4459135, 6061681

6. MAR07731, EC 3.1.3.2
   CoA + H2O => dephospho-CoA + Pi  (lysosome)
   Genes: ACP2

7. MAR03871, EC 2.7.1.24
   ATP + dephospho-CoA => ADP + CoA + H+  (cytosol)
   Genes: COASY
   Evidence: PMID 11923312, 11994049, 13163064, 15893380

8. MAR04498, EC 3.1.4.14
   [ACP] + H2O => apo-[ACP] + H+ + phosphopantetheine  (cytosol)
   Evidence: PMID 220505, 5671058

9. MAR04500, EC 2.7.8.-
   apo-[ACP] + CoA => [ACP] + H+ + PAP  (cytosol)
   Genes: AASDHPPT
   Evidence: PMID 12815048, 4561013

10. MAR04727, EC 2.7.7.3
   ATP + H+ + phosphopantetheine <=> dephospho-CoA + PPi  (cytosol)
   Genes: COASY
   Evidence: PMID 11923312, 11994049, 13163064, 15893380

11. MAR04732, EC 3.6.1.9
   dephospho-CoA + H2O => AMP + 2 H+ + phosphopantetheine  (cytosol)
   Genes: ENPP3 or ENPP1
   Evidence: PMID 11579996, 11946484 Closed in the default model.

12. MAR08792
   H2O + phosphopantetheine => pantetheine + Pi  (cytosol)

13. MAR04714, EC 2.7.1.33, 2.7.1.34
   ATP + pantetheine => ADP + H+ + phosphopantetheine  (cytosol)
   Genes: PANK3 or PANK2 or PANK1 or PANK4
   Evidence: PMID 13163064, 15105273, 15659606 Closed in the default model.

14. MAR04717, EC 3.5.1.92
   H2O + pantetheine <=> cysteamine + pantothenate  (cytosol)
   Genes: VNN1 or VNN2
   Evidence: PMID 13163064

15. MAR04718, EC 2.7.1.33
   ATP + pantothenate => ADP + D-4-phosphopantothenate + H+  (cytosol)
   Genes: PANK3 or PANK2 or PANK1 or PANK4
   Evidence: PMID 10625688, 11923312, 13630913, 15105273, 15659606, 15893380, 16040613, 17242360, 2995137, 2999132, 4337331, 7084227

16. MAR04723, EC 6.3.2.5
   CTP + cysteine + D-4-phosphopantothenate => (R)-4-phosphopantothenoyl-cysteine + CMP + H+ + PPi  (cytosol)
   Genes: PPCS
   Evidence: PMID 11923312, 12906824, 15893380

17. MAR04725, EC 4.1.1.36
   (R)-4-phosphopantothenoyl-cysteine + H+ => CO2 + phosphopantetheine  (cytosol)
   Genes: PPCDC
   Evidence: PMID 11923312, 13630913, 15893380, 4459135, 6061681

18. MAR04730, EC 2.7.1.33
   (R)-4-phosphopantothenoyl-cysteine + ADP + H+ <=> ATP + N-pantothenoylcysteine  (cytosol)
   Genes: PANK3 or PANK2 or PANK1 or PANK4
   Evidence: PMID 10625688, 13630913, 15105273, 15659606, 16040613

19. MAR04716, EC 4.1.1.30
   H+ + N-pantothenoylcysteine => CO2 + pantetheine  (cytosol)
   Genes: GCDH or SYCE2
   Evidence: PMID 13163064 Closed in the default model.